Aminobenzoate degradation in Aequorivita sublithincola (strain DSM 14238 / LMG 21431 / ACAM 643 / 9-3)
Subsystem of Path2Models BMID000000142347, a genome-scale metabolic model of Aequorivita sublithincola (strain DSM 14238 / LMG 21431 / ACAM 643 / 9-3). It holds 2 reactions and 2 genes.
The model assigns no subsystems; reactions are grouped by the KEGG pathway of their KEGG reaction, so a group may be only a fragment of its pathway. Arrows are two-way because the pipeline did not curate directions.

reaction | equation | compartment | EC | gene rule | PMID
4-Nitrophenyl phosphate phosphohydrolase | H2O + 4-nitrophenyl phosphate ⇌ H(+) + 4-nitrophenolate + phosphate | intracellular | 3.1.3.1, 3.1.3.2, 3.1.3.41 | Aeqsu_1733 | -
(S)-3-Hydroxybutanoyl-CoA hydro-lyase | H2O + crotonoyl-CoA(4-) ⇌ (S)-3-hydroxybutanoyl-CoA(4-) | intracellular | 4.2.1.-, 4.2.1.116, 4.2.1.17, 4.2.1.55 | Aeqsu_1298 | -

Genes: Aeqsu_1733, Aeqsu_1298